Lactobacillus rhamnosus strain Lr108 (Tjmoutinho/Lactobacillus): Fatty acid biosynthesis
Organism: Lacticaseibacillus rhamnosus
12 reactions and 5 genes.
The model file names no subsystems; reactions are grouped by the subsystem or pathway that their identifiers have in BiGG, VMH, KEGG or MetaCyc, so a group may be only a fragment of its pathway.

1. [Acyl-carrier-protein] acetyltransferase (rxn05458_c)
   CoA + H+ + hexadecanoyl-acp ⇌ Palmitoyl-CoA + ACP  (cytosol)
   Genes: 47715__SBML_DOT^SBML_DOT__peg_._1069

2. Malonyl-CoA:[acyl-carrier-protein] S-malonyltransferase (rxn05465_c), EC 2.3.1.39, 2.3.1.85, 2.3.1.86
   H+ + Malonyl-CoA + ACP ⇌ CoA + Malonyl-acyl-carrierprotein-  (cytosol)
   Genes: 47715__SBML_DOT^SBML_DOT__peg_._1069

3. butyryl-[acyl-carrier protein]:malonyl-[acyl-carrier-protein] C-acyltransferase (decarboxylating) (rxn05346_c), EC 2.3.1.179, 2.3.1.180, 2.3.1.41
   Butyryl-ACP + Malonyl-acyl-carrierprotein- → CO2 + 3-Oxohexanoyl-[acp] + ACP  (cytosol)
   Genes: 47715__SBML_DOT^SBML_DOT__peg_._1066 and 47715__SBML_DOT^SBML_DOT__peg_._1071

4. acetyl-CoA:[acyl-carrier-protein] S-acetyltransferase (rxn05349_c), EC 2.3.1.179, 2.3.1.180, 2.3.1.38
   Acetyl-CoA + ACP ⇌ CoA + Acetyl-ACP  (cytosol)
   Genes: 47715__SBML_DOT^SBML_DOT__peg_._1066 and 47715__SBML_DOT^SBML_DOT__peg_._1071

5. Acyl-[acyl-carrier-protein]:malonyl-[acyl-carrier-protein] C-acyltransferase (decarboxylating) (rxn05347_c), EC 2.3.1.179, 2.3.1.180, 2.3.1.41
   Malonyl-acyl-carrierprotein- + Acetyl-ACP → CO2 + Acetoacetyl-ACP + ACP  (cytosol)
   Genes: 47715__SBML_DOT^SBML_DOT__peg_._1066 and 47715__SBML_DOT^SBML_DOT__peg_._1071

6. hexanoyl-[acyl-carrier protein]:malonyl-[acyl-carrier-protein] C-acyltransferase (decarboxylating) (rxn05350_c), EC 2.3.1.179, 2.3.1.180, 2.3.1.41
   H+ + Hexanoyl-ACP + Malonyl-acyl-carrierprotein- → CO2 + 3-oxooctanoyl-acp + ACP  (cytosol)
   Genes: 47715__SBML_DOT^SBML_DOT__peg_._1066 and 47715__SBML_DOT^SBML_DOT__peg_._1071

7. Decanoyl-[acyl-carrier protein]:malonyl-[acyl-carrier-protein] C-acyltransferase (decarboxylating) (rxn05348_c), EC 2.3.1.179, 2.3.1.180, 2.3.1.41
   Decanoyl-ACP + Malonyl-acyl-carrierprotein- → CO2 + 3-oxododecanoyl-acp + ACP  (cytosol)
   Genes: 47715__SBML_DOT^SBML_DOT__peg_._1066 and 47715__SBML_DOT^SBML_DOT__peg_._1071

8. dodecanoyl-[acyl-carrier-protein]:malonyl-[acyl-carrier-protein] C-acyltransferase (decarboxylating) (rxn05345_c), EC 2.3.1.179, 2.3.1.180, 2.3.1.41
   Dodecanoyl-ACP + Malonyl-acyl-carrierprotein- → CO2 + 3-oxotetradecanoyl-acp + ACP  (cytosol)
   Genes: 47715__SBML_DOT^SBML_DOT__peg_._1066 and 47715__SBML_DOT^SBML_DOT__peg_._1071

9. Tetradecanoyl-[acyl-carrier protein]:malonyl-[acyl-carrier-protein] C-acyltransferase (decarboxylating) (rxn05344_c), EC 2.3.1.179, 2.3.1.180, 2.3.1.41
   Myristoyl-ACP + Malonyl-acyl-carrierprotein- → CO2 + 3-oxohexadecanoyl-acp + ACP  (cytosol)
   Genes: 47715__SBML_DOT^SBML_DOT__peg_._1066 and 47715__SBML_DOT^SBML_DOT__peg_._1071

10. Octanoyl-[acyl-carrier protein]:malonyl-[acyl-carrier-protein] C-acyltransferase (decarboxylating) (rxn05343_c), EC 2.3.1.179, 2.3.1.180, 2.3.1.41
   Octanoyl-ACP + Malonyl-acyl-carrierprotein- → CO2 + 3-oxodecanoyl-acp + ACP  (cytosol)
   Genes: 47715__SBML_DOT^SBML_DOT__peg_._1066 and 47715__SBML_DOT^SBML_DOT__peg_._1071

11. Palmitate:CoA ligase (AMP-forming) (rxn00947_c), EC 6.2.1.3
   ATP + CoA + Palmitate → PPi + AMP + H+ + Palmitoyl-CoA  (cytosol)
   Genes: 47715__SBML_DOT^SBML_DOT__peg_._2838

12. Acetyl-CoA:carbon-dioxide ligase (ADP-forming) (rxn00533_c), EC 6.4.1.2
   ATP + Acetyl-CoA + H2CO3 ⇌ ADP + Phosphate + H+ + Malonyl-CoA  (cytosol)
   Genes: 47715__SBML_DOT^SBML_DOT__peg_._445

Genes: 47715__SBML_DOT^SBML_DOT__peg_._1066, 47715__SBML_DOT^SBML_DOT__peg_._1071, 47715__SBML_DOT^SBML_DOT__peg_._1069, 47715__SBML_DOT^SBML_DOT__peg_._2838, 47715__SBML_DOT^SBML_DOT__peg_._445